EMBL GEMs Kocuria indica NIO 1021: genome-scale metabolic model of Kocuria indica NIO 1021
Built automatically with CarveMe from the RefSeq genome (Machado et al. 2018, PMID 30192979).

The model has 1273 reactions, 912 metabolites and 680 genes. Metabolites by compartment: cytosol 658, periplasm 128, extracellular space 126.
The model file names no subsystems; reactions are grouped by the subsystem or pathway that their identifiers have in BiGG, VMH, KEGG or MetaCyc, so a group may be only a fragment of its pathway.

Subsystems (reactions, genes):
- Exchange and demand reactions: 125, 0
- Cofactor and Prosthetic Group Biosynthesis: 101, 91
- Transport, Inner Membrane: 99, 51
- Nucleotide Salvage Pathway: 84, 43
- Transport: 69, 59
- Alternate Carbon Metabolism: 63, 57
- Cell Envelope Biosynthesis: 58, 34
- Glycerophospholipid metabolism: 54, 12
- Membrane Lipid Metabolism: 49, 20
- Transport, Outer Membrane Porin: 44, 0
- Transport, extracellular: 44, 35
- Inorganic Ion Transport and Metabolism: 33, 17
- Arginine and proline metabolism: 27, 28
- Purine and Pyrimidine Biosynthesis: 22, 22
- Glycolysis / Gluconeogenesis: 22, 28
- Methionine Metabolism: 19, 13
- Reactions with no subsystem: 19, 11
- Tyrosine, Tryptophan, and Phenylalanine Metabolism: 19, 20
- Valine, leucine, and isoleucine metabolism: 15, 11
- Oxidative Phosphorylation: 15, 29
- Citric Acid Cycle: 14, 17
- Folate Metabolism: 14, 12
- Threonine and Lysine Metabolism: 12, 16
- Cysteine Metabolism: 11, 15
- Histidine metabolism: 11, 11
- Aromatic Compounds Degradation, B Ketoadipate pathway: 10, 9
- Transport, Outer Membrane: 10, 0
- Glycine and Serine Metabolism: 9, 12
- 4 hydroxyphenylacetate catabolism: 8, 5
- Pentose phosphate pathway: 8, 8
- Pyruvate metabolism: 7, 7
- Redox Metabolism: 7, 9
- Nitrogen metabolism: 7, 6
- Carbohydrates and related molecules: 6, 3
- Lysine metabolism: 6, 7
- Amino acids and related molecules: 5, 3
- Alanine and Aspartate Metabolism: 5, 7
- Sulfur metabolism: 5, 5
- Glutamate metabolism: 5, 6
- Anaplerotic Reactions: 5, 7
- Amino Acid Metabolism: 4, 6
- Methylglyoxal Metabolism: 4, 7
- Fatty acid synthesis: 4, 2
- Polyprenyl Metabolism: 4, 1
- Glyoxylate Metabolism: 4, 2
- Murein Biosynthesis: 4, 2
- Tyrosine metabolism: 3, 2
- Fatty Acid Degradation: 3, 4
- Vitamins and Cofactor Biosynthesis: 3, 3
- Nucleotide Metabolism: 3, 3
- Murein Recycling: 3, 2
- TCA cycle: 3, 5
- Glycerolipid metabolism: 3, 4
- Fatty Acid Metabolism: 3, 2
- Fatty acid activation: 3, 4
- Membrane bioenergetics: 3, 3
- Central Metabolism: 3, 6
- Mannan Metabolism: 3, 1
- PHAs Metabolism: 2, 1
- Purine metabolism: 2, 1
- Aromatic Compound degradation: 2, 2
- Aromatic Compounds Degradation, Toluene Pathway: 2, 2
- Pyrimidine metabolism: 2, 2
- Riboflavin metabolism: 2, 3
- Phosphate and sulfur: 2, 0
- Galactose metabolism: 2, 0
- Glyoxylate and dicarboxylate metabolism: 2, 3
- Channel-type facilitator: 2, 4
- Sugar Metabolism: 2, 2
- Biomass and maintenance functions: 2, 3
- Gluconeogenesis: 2, 3
- Respiration: 2, 1
- Cofactor Metabolism: 2, 2
- Benzoate degradation: 1, 1
- Urea cycle and metabolism of amino groups: 1, 1
- Aminosugars metabolism: 1, 1
- Propanoate metabolism: 1, 4
- Nucleotides and nucleic acids: 1, 0
- Thiamine metabolism: 1, 0
- IMP Biosynthesis: 1, 0
- Ubiquinone Biosynthesis: 1, 1
- Starch metabolism: 1, 1
- ATP-driven transport: 1, 3
- Coenzymes and prosthetic groups: 1, 1
- Folate biosynthesis: 1, 1
- UTP/CTP de novo Synthesis: 1, 1
- Phenylacetyl-CoA pathway: 1, 3
- Glycine, serine and threonine metabolism: 1, 1
- One carbon pool by folate: 1, 1
- Glycogen Metabolism: 1, 1
- Butanoate metabolism: 1, 1
- Glycine, serine, alanine, and threonine metabolism: 1, 1
- Lipids: 1, 2
- Fatty acid elongation: 1, 2
- Respiratory chain: 1, 1
- Starch and sucrose metabolism: 1, 1
- Inositol phosphate metabolism: 1, 1
- 1 2 Propanediol Catabolism: 1, 1
- Inositol Metabolism: 1, 1
- Nicotinate and nicotinamide metabolism: 1, 1
- Other: 1, 0
- Photorespiration/Glyoxylate Degredation: 1, 1
- Phenylalanine metabolism: 1, 5
- CoA Biosynthesis: 1, 1
- Nucleotides: 1, 2
- Oxidoreduction of electron transfer metabolites: 1, 1
- Cofactor and Prosthetic Group Metabolism: 1, 4
- Tryptophan metabolism: 1, 4
- Aminosugar metabolism: 1, 1
- UREA CYCLE: 1, 7

Biomass reaction Biomass reaction: 0.000215957 10-Formyltetrahydrofolate + 0.497466 L-Alanine + 0.000215957 S-Adenosyl-L-methionine + 0.286451 L-Arginine + 0.233442 L-Asparagine + 0.233442 L-Aspartate + 52.4155 ATP + 0.00504062 Calcium + 0.00504062 Chloride + 0.000557809 Coenzyme A + 9.68419e-05 Co2+ + 0.129292 CTP + 0.000686609 Cu2+ + 0.0886878 L-Cysteine + 0.0253397 DATP + 0.0261638 DCTP + 0.0261638 DGTP + 0.0253397 DTTP + 0.000215957 Flavin adenine dinucleotide oxidized + 0.00650293 Fe2+ + 0.00756142 Fe3+ + 0.254849 L-Glutamine + 0.254849 L-Glutamate + 0.59329 Glycine + 0.208303 GTP + 47.0666 H2O + 0.0917461 L-Histidine + 0.281354 L-Isoleucine + 0.189029 Potassium + 0.436303 L-Leucine + 0.332324 L-Lysine + 0.148832 L-Methionine + 0.00840103 Magnesium + 0.000215957 5,10-Methylenetetrahydrofolate + 0.000669178 Mn2+ + 9.68419e-05 Menaquinol 8 + 0.00177318 Nicotinamide adenine dinucleotide + 0.000432883 Nicotinamide adenine dinucleotide phosphate + 0.179414 L-Phenylalanine + 0.214074 L-Proline + 0.000215957 Pyridoxal 5'-phosphate + 0.000215957 Riboflavin + 0.208977 L-Serine + 0.004201 Sulfate + 0.000215957 5,6,7,8-Tetrahydrofolate + 0.000215957 Thiamine diphosphate + 0.245675 L-Threonine + 0.0550478 L-Tryptophan + 0.133541 L-Tyrosine + 0.0968419 Undecaprenyl-diphospho-N-acetylmuramoyl-(N-acetylglucosamine)-L-ala-D-glu-meso-2,6-diaminopimeloyl-D-ala-D-ala + 0.139553 UTP + 0.409798 L-Valine + 0.000330231 Zinc => 52.2462 ADP + 52.2462 H+ + 52.242 Phosphate + 0.749462 Diphosphate